Ubiquinone and other terpenoid-quinone biosynthesis in an organism or community that the file does not name
Subsystem of M_xanthus_V3_hdca_efflux_Alone_C (BondonMickael/M_xanthus-E_coli-Predation), a genome-scale metabolic model of an organism or community that the file does not name. It holds 15 reactions and 22 genes.
The model file names no subsystems; reactions are grouped by the subsystem or pathway that their identifiers have in BiGG, VMH, KEGG or MetaCyc, so a group may be only a fragment of its pathway.

- 2-Octaprenyl-6-methoxy-1,4-benzoquinone + S-Adenosyl-L-methionine => 2-Octaprenyl-3-methyl-6-methoxy-1,4-benzoquinone + S-Adenosyl-homocysteine + H+ in the cytosol. rxn03397_c (EC 2.1.1.201), encoded by MXAN_3525.
- 2-Octaprenyl-3-methyl-6-methoxy-1,4-benzoquinone + H+ + NADPH + O2 => 2-Octaprenyl-3-methyl-5-hydroxy-6-methoxy-1,4-benzoquinone + H2O + NADP in the cytosol. 2-Octaprenyl-3-methyl-6-methoxy-1,4-benzoquinone ,NADPH2:oxygen oxidoreductase (EC 1.14.13.-), no gene assigned.
- 2-Octaprenyl-3-methyl-5-hydroxy-6-methoxy-1,4-benzoquinone + S-Adenosyl-L-methionine => S-Adenosyl-homocysteine + H+ + Ubiquinone-8 in the cytosol. 3-demethylubiquinone-9 3-o-methyltransferase (EC 2.1.1.64), no gene assigned.
- 2-Oxoglutarate + L-Tyrosine <=> p-hydroxyphenylpyruvate + L-Glutamate in the cytosol. L-Tyrosine:2-oxoglutarate aminotransferase (EC 2.6.1.5, 2.6.1.1, 2.6.1.57, 2.6.1.9), encoded by (MXAN_3386 and MXAN_1407 and MXAN_1123 and MXAN_1746 and MXAN_0556 and MXAN_1600 and MXAN_0531 and MXAN_3751) or (MXAN_4038 and MXAN_4228).
- p-hydroxyphenylpyruvate + O2 => CO2 + Homogentisate in the cytosol. 4-Hydroxyphenylpyruvate:oxygen oxidoreductase (hydroxylating,decarboxylating) [c] (EC 1.13.11.27), encoded by MXAN_2786.
- ATP + CoA + Succinylbenzoate => AMP + PPi + Succinylbenzoyl-CoA in the cytosol. O-Succinylbenzoate:CoA ligase (AMP-forming) (EC 6.2.1.26), encoded by MXAN_3532.
- H+ + Succinylbenzoyl-CoA => 1,4-Dihydroxy-2-naphthoyl-CoA + H2O in the cytosol. 4-(2-carboxyphenyl)-4-oxobutanoyl-CoA dehydratase (cyclizing) [c] (EC 4.1.3.36), encoded by MXAN_3154.
- 1,4-Dihydroxy-2-naphthoyl-CoA + H2O => CoA + 1-4-Dihydroxy-2-naphthoate + H+ in the cytosol. 1,4-dihydroxy-2-naphthoyl-CoA hydrolase [c] (EC 3.1.2.28), encoded by MXAN_4991 and MXAN_6806 and MXAN_7496.
- Chorismate <=> Isochorismate in the cytosol. Chorismate hydroxymutase (EC 5.4.4.2, 5.4.99.6), encoded by MXAN_3527 or MXAN_3646 or (MXAN_3527 and MXAN_3646).
- 2-Oxoglutarate + H+ + Isochorismate => 2-Succinyl-5-enolpyruvyl-6-hydroxy-3-cyclohexene-1-carboxylate + CO2 in the cytosol. 2-succinyl-5-enolpyruvyl-6-hydroxy-3-cyclohexene-1-carboxylate synthase [c] (EC 2.2.1.9), encoded by MXAN_3528.
- 2-Succinyl-5-enolpyruvyl-6-hydroxy-3-cyclohexene-1-carboxylate => SHCHC + Pyruvate in the cytosol. 2-succinyl-6-hydroxy-2,4-cyclohexadiene-1-carboxylate synthase (EC 4.2.99.20), encoded by MXAN_3529.
- H2O + Succinylbenzoate <=> SHCHC in the cytosol. (1R,6R)-6-hydroxy-2-succinylcyclohexa-2,4-diene-1-carboxylate hydrolyase (2-succinylbenzoate-forming) [c] (EC 4.2.1.113), encoded by MXAN_3531.
- 4-Hydroxybenzoate + Farnesylfarnesylgeraniol => 3-Octaprenyl-4-hydroxybenzoate + H+ + PPi in the cytosol. all-trans-octaprenyl-diphosphate:4-hydroxybenzoate 3-octaprenyltransferase (EC 2.5.1.-, 2.5.1.39), no gene assigned.
- 3-Octaprenyl-4-hydroxybenzoate + H+ => 2-Octaprenylphenol + CO2 in the cytosol. 3-octaprenyl-4-hydroxybenzoate carboxy-lyase (EC 4.1.1.-), no gene assigned.
- 2-Octaprenyl-6-hydroxyphenol + S-Adenosyl-L-methionine => 2-Octaprenyl-6-methoxyphenol + S-Adenosyl-homocysteine + H+ in the cytosol. S-adenosyl-L-methionine:3-(all-trans-octaprenyl)benzene-1,2-diol 2-O-methyltransferase (EC 2.1.1.222), no gene assigned.

Genes: MXAN_3525, MXAN_3529, MXAN_3386, MXAN_1407, MXAN_1123, MXAN_1746, MXAN_0556, MXAN_1600, MXAN_0531, MXAN_3751, MXAN_4038, MXAN_4228, MXAN_4991, MXAN_6806, MXAN_7496, MXAN_2786, MXAN_3528, MXAN_3154, MXAN_3532, MXAN_3527, MXAN_3646, MXAN_3531